EMBL GEMs Treponema denticola ATCC 35405: Membrane Lipid Metabolism
Organism: Treponema denticola ATCC 35405
36 reactions and 12 genes.
The model file names no subsystems; reactions are grouped by the subsystem or pathway that their identifiers have in BiGG, VMH, KEGG or MetaCyc, so a group may be only a fragment of its pathway.

1. Acyl-CoA dehydrogenase (tetradecanoyl-CoA), EC 1.3.99.3
   FAD + Tetradecanoyl-CoA (n-C14:0CoA) <=> FADH2 + Trans-Tetradec-2-enoyl-CoA  (cytosol)

2. 3-cis-2-trans-enoyl-CoA isomerase, EC 5.3.3.8
   Tetradecenoyl-CoA (n-C14:1CoA) <=> Trans-Tetradec-2-enoyl-CoA  (cytosol)
   Genes: NP_973381.1

3. 3-hydroxyacyl-CoA dehydratase (3-hydroxytetradecanoyl-CoA), EC 4.2.1.74
   (S)-3-Hydroxytetradecanoyl-CoA <=> H2O + Trans-Tetradec-2-enoyl-CoA  (cytosol)

4. Acyl-CoA dehydrogenase (octadecanoyl-CoA)
   FAD + Stearoyl-CoA (n-C18:0CoA) <=> FADH2 + Trans-Octadec-2-enoyl-CoA  (cytosol)

5. 3-cis-2-trans-enoyl-CoA isomerase, EC 5.3.3.8
   Octadecenoyl-CoA (n-C18:1CoA) <=> Trans-Octadec-2-enoyl-CoA  (cytosol)
   Genes: NP_973381.1

6. 3-hydroxyacyl-CoA dehydratase (3-hydroxyoctadecanoyl-CoA), EC 4.2.1.134
   (S)-3-Hydroxyoctadecanoyl-CoA <=> H2O + Trans-Octadec-2-enoyl-CoA  (cytosol)

7. 3-cis-2-trans-enoyl-CoA isomerase, EC 5.3.3.8
   Hexadecenoyl-CoA (n-C16:1CoA) <=> Trans-Hexadec-2-enoyl-CoA  (cytosol)
   Genes: NP_973381.1

8. 3-hydroxyacyl-CoA dehydratase (3-hydroxyhexadecanoyl-CoA), EC 4.2.1.74
   (S)-3-Hydroxyhexadecanoyl-CoA <=> H2O + Trans-Hexadec-2-enoyl-CoA  (cytosol)

9. Acetyl-CoA C-acyltransferase (dodecanoyl-CoA) (r), EC 2.3.1.9
   Acetyl-CoA + Dodecanoyl-CoA (n-C12:0CoA) <=> 3-Oxotetradecanoyl-CoA + CoA  (cytosol)

10. 3-hydroxyacyl-CoA dehydrogenase (3-oxotetradecanoyl-CoA), EC 1.1.1.35
   3-Oxotetradecanoyl-CoA + H+ + NADH <=> (S)-3-Hydroxytetradecanoyl-CoA + NAD+  (cytosol)
   Genes: NP_971224.1

11. 3-hydroxyacyl-CoA dehydrogenase (3-oxotetradecanoyl-CoA), EC 1.1.1.35
   (S)-3-Hydroxytetradecanoyl-CoA + NAD+ => 3-Oxotetradecanoyl-CoA + H+ + NADH  (cytosol)
   Genes: NP_973381.1

12. Acetyl-CoA C-acyltransferase (tetradecanoyl-CoA) (r), EC 2.3.1.9
   Acetyl-CoA + Tetradecanoyl-CoA (n-C14:0CoA) <=> 3-Oxohexadecanoyl-CoA + CoA  (cytosol)

13. 3-hydroxyacyl-CoA dehydrogenase (3-oxohexadecanoyl-CoA), EC 1.1.1.35
   3-Oxohexadecanoyl-CoA + H+ + NADH <=> (S)-3-Hydroxyhexadecanoyl-CoA + NAD+  (cytosol)
   Genes: NP_971224.1

14. 3-hydroxyacyl-CoA dehydrogenase (3-oxohexadecanoyl-CoA), EC 1.1.1.35
   (S)-3-Hydroxyhexadecanoyl-CoA + NAD+ => 3-Oxohexadecanoyl-CoA + H+ + NADH  (cytosol)
   Genes: NP_973381.1

15. Acetyl-CoA acyltransferase (hexadecanoyl-CoA), (r)
   3-Oxooctadecanoyl-CoA + CoA <=> Acetyl-CoA + Palmitoyl-CoA (n-C16:0CoA)  (cytosol)

16. Acetyl-CoA carboxylase, EC 6.4.1.2
   Acetyl-CoA + ATP + Bicarbonate => ADP + H+ + Malonyl-CoA + Phosphate  (cytosol)
   Genes: NP_971203.1 and NP_971204.1 and NP_971205.1 and NP_971206.1

17. Malonyl-CoA-ACP transacylase, EC 2.3.1.86
   Acyl carrier protein + Malonyl-CoA <=> CoA + Malonyl-[acyl-carrier protein]  (cytosol)
   Genes: NP_971215.1

18. Beta-ketoacyl-ACP synthase, EC 2.3.1.86
   Acetyl-ACP + H+ + Malonyl-[acyl-carrier protein] => Acyl carrier protein + Acetoacetyl-ACP + CO2  (cytosol)
   Genes: NP_970655.1 or NP_971216.1 or (NP_970655.1 and NP_971216.1)

19. Acetyl-CoA ACP transacylase, EC 2.3.1.86
   Acyl carrier protein + Acetyl-CoA <=> Acetyl-ACP + CoA  (cytosol)
   Genes: NP_970655.1 or NP_971216.1 or (NP_971216.1 and NP_971634.1)

20. Beta-ketoacyl-ACP synthase (2), EC 2.3.1.180
   Acetyl-CoA + H+ + Malonyl-[acyl-carrier protein] => Acetoacetyl-ACP + CO2 + CoA  (cytosol)
   Genes: NP_970655.1 or NP_971216.1 or (NP_970655.1 and NP_971216.1)

21. 3-hydroxy-myristoyl-ACP synthesis
   Dodecanoyl-ACP (n-C12:0ACP) + 2 H+ + Malonyl-[acyl-carrier protein] + NADPH => (R)-3-Hydroxytetradecanoyl-[acyl-carrier protein] + Acyl carrier protein + CO2 + NADP+  (cytosol)
   Genes: NP_970655.1 and NP_971212.1 and NP_971216.1

22. Malonyl-ACP decarboxylase, EC 4.1.1.87
   H+ + Malonyl-[acyl-carrier protein] => Acetyl-ACP + CO2  (cytosol)
   Genes: NP_970655.1 or NP_971216.1

23. CDP-Diacylglycerol pyrophostatase (Ecoli)
   H2O + 0.02 CDPdiacylglycerol (E coli) => CMP + 2 H+ + 0.02 Phosphatidate (E.coli)  (cytosol)

24. CDP-Diacylglycerol synthetase (Ecoli)
   CTP + H+ + 0.02 Phosphatidate (E.coli) <=> Diphosphate + 0.02 CDPdiacylglycerol (E coli)  (cytosol)
   Genes: NP_972942.1

25. 3-hydroxyacyl-CoA dehydrogenase (acetoacetyl-CoA), EC 1.1.1.35
   Acetoacetyl-CoA + H+ + NADH <=> (S)-3-Hydroxybutanoyl-CoA + NAD+  (cytosol)
   Genes: NP_971224.1

26. 3-hydroxyacyl-CoA dehydrogenase (acetoacetyl-CoA), EC 1.1.1.35
   (S)-3-Hydroxybutanoyl-CoA + NAD+ => Acetoacetyl-CoA + H+ + NADH  (cytosol)
   Genes: NP_973381.1

27. 3-hydroxyacyl-CoA dehydrogenase (3-oxohexanoyl-CoA), EC 1.1.1.35
   3-Oxohexanoyl-CoA + H+ + NADH <=> (S)-3-Hydroxyhexanoyl-CoA + NAD+  (cytosol)
   Genes: NP_971224.1

28. 3-hydroxyacyl-CoA dehydrogenase (3-oxohexanoyl-CoA), EC 1.1.1.35
   (S)-3-Hydroxyhexanoyl-CoA + NAD+ => 3-Oxohexanoyl-CoA + H+ + NADH  (cytosol)
   Genes: NP_973381.1

29. 3-hydroxyacyl-CoA dehydrogenase (3-oxooctanoyl-CoA), EC 1.1.1.35
   3-Oxooctanoyl-CoA + H+ + NADH <=> (S)-3-Hydroxyoctanoyl-CoA + NAD+  (cytosol)
   Genes: NP_971224.1

30. 3-hydroxyacyl-CoA dehydrogenase (3-oxooctanoyl-CoA), EC 1.1.1.35
   (S)-3-Hydroxyoctanoyl-CoA + NAD+ => 3-Oxooctanoyl-CoA + H+ + NADH  (cytosol)
   Genes: NP_973381.1

31. 3-hydroxyacyl-CoA dehydrogenase (3-oxodecanoyl-CoA), EC 1.1.1.35
   3-Oxodecanoyl-CoA + H+ + NADH <=> (S)-3-Hydroxydecanoyl-CoA + NAD+  (cytosol)
   Genes: NP_971224.1

32. 3-hydroxyacyl-CoA dehydrogenase (3-oxodecanoyl-CoA), EC 1.1.1.35
   (S)-3-Hydroxydecanoyl-CoA + NAD+ => 3-Oxodecanoyl-CoA + H+ + NADH  (cytosol)
   Genes: NP_973381.1

33. 3-hydroxyacyl-CoA dehydrogenase (3-oxododecanoyl-CoA), EC 1.1.1.35
   3-Oxododecanoyl-CoA + H+ + NADH <=> (S)-3-Hydroxydodecanoyl-CoA + NAD+  (cytosol)
   Genes: NP_971224.1

34. 3-hydroxyacyl-CoA dehydrogenase (3-oxododecanoyl-CoA), EC 1.1.1.35
   (S)-3-Hydroxydodecanoyl-CoA + NAD+ => 3-Oxododecanoyl-CoA + H+ + NADH  (cytosol)
   Genes: NP_973381.1

35. 3-hydroxyacyl-CoA dehydrogenase (3-oxooctadecanoyl-CoA), peroxisomal, EC 1.1.1.35
   3-Oxooctadecanoyl-CoA + H+ + NADH <=> (S)-3-Hydroxyoctadecanoyl-CoA + NAD+  (cytosol)
   Genes: NP_971224.1

36. 3-hydroxyacyl-CoA dehydrogenase (3-oxooctadecanoyl-CoA), EC 1.1.1.35
   (S)-3-Hydroxyoctadecanoyl-CoA + NAD+ => 3-Oxooctadecanoyl-CoA + H+ + NADH  (cytosol)
   Genes: NP_973381.1